SRR9206169.asm1 (Gibbons-Lab/2021_microbiome_course_data): Anaplerotic Reactions
Organism: an organism or community that the file does not name
5 reactions and 5 genes.
The model file names no subsystems; reactions are grouped by the subsystem or pathway that their identifiers have in BiGG, VMH, KEGG or MetaCyc, so a group may be only a fragment of its pathway.

1. Malic enzyme (NAD) (ME1), EC 1.1.1.38, 1.1.1.39
   L-Malate + NAD+ -> CO2 + NADH + Pyruvate  (cytosol)
   Genes: k141_25_40

2. Malic enzyme (NADP) (ME2), EC 1.1.1.40
   L-Malate + NADP+ -> CO2 + NADPH + Pyruvate  (cytosol)
   Genes: k141_25_40

3. Inorganic diphosphatase (PPA), EC 3.6.1.1
   H2O + Diphosphate -> H+ + 2 Phosphate  (cytosol)
   Genes: k141_41_63 or k141_51_63 or k141_68_46

4. Inorganic triphosphatase (PPA2), EC 3.6.1.25
   H2O + Inorganic triphosphate -> H+ + Phosphate + Diphosphate  (cytosol)
   Genes: k141_51_63

5. Phosphoenolpyruvate carboxykinase (PPCK), EC 4.1.1.49
   ATP + Oxaloacetate -> ADP + CO2 + Phosphoenolpyruvate  (cytosol)
   Genes: k141_76_154